Path2Models BMID000000140477: Butanoate metabolism
Organism: Sphingobium sp. SYK-6
24 reactions and 53 genes.
The model assigns no subsystems; reactions are grouped by the KEGG pathway of their KEGG reaction, so a group may be only a fragment of its pathway. Arrows are two-way because the pipeline did not curate directions.

reaction | equation | compartment | EC | gene rule | PMID
(S)-3-Hydroxybutanoyl-CoA hydro-lyase | H2O + crotonoyl-CoA(4-) <=> (S)-3-hydroxybutanoyl-CoA(4-) | intracellular | 4.2.1.-, 4.2.1.116, 4.2.1.17, 4.2.1.55 | SLG_15980 or SLG_21380 or MetaCyc_GI2Q_773_MONOMER or MetaCyc_GI2Q_1614_MONOMER or MetaCyc_GI2Q_2510_MONOMER or MetaCyc_GI2Q_3550_MONOMER | -
(S)-3-Hydroxybutanoyl-CoA:NAD+ oxidoreductase | H(+) + NADH(2-) + acetoacetyl-CoA(4-) <=> (S)-3-hydroxybutanoyl-CoA(4-) + NAD(+) | intracellular | 1.1.1.157, 1.1.1.211, 1.1.1.35 | SLG_21380 or SLG_03210 | -
(S)-3-Hydroxybutanoyl-CoA 3-epimerase | (R)-3-hydroxybutanoyl-CoA(4-) <=> (S)-3-hydroxybutanoyl-CoA(4-) | intracellular | 5.1.2.3 | SLG_21380 | -
(S)-3-Hydroxybutanoyl-CoA:NADP+ oxidoreductase | H(+) + acetoacetyl-CoA(4-) + NADPH <=> (S)-3-hydroxybutanoyl-CoA(4-) + NADP(+) | intracellular | 1.1.1.157, 1.1.1.35 | SLG_03210 or SLG_21380 | -
Succinate-semialdehyde:NADP+ oxidoreductase | 2 H(+) + succinate(2-) + NADPH <=> 4-oxobutanoate + H2O + NADP(+) | intracellular | 1.2.1.16, 1.2.1.79 | SLG_12800 or SLG_31150 or SLG_34940 or MetaCyc_GI2Q_1229_MONOMER or MetaCyc_GI2Q_1290_MONOMER or MetaCyc_GI2Q_3161_MONOMER or MetaCyc_GI2Q_3542_MONOMER | -
(R)-3-Hydroxybutanoyl-CoA:NADP+ oxidoreductase | H(+) + acetoacetyl-CoA(4-) + NADPH <=> (R)-3-hydroxybutanoyl-CoA(4-) + NADP(+) | intracellular | 1.1.1.36 | SLG_38730 | -
R04254 | CoA + poly(3-hydroxybutyrate) <=> (R)-3-hydroxybutanoyl-CoA(4-) | intracellular | 2.3.1.- | SLG_06210 or SLG_24620 or SLG_24860 | -
(3R)-3-Hydroxybutanoyl-CoA hydro-lyase | H2O + crotonoyl-CoA(4-) <=> (R)-3-hydroxybutanoyl-CoA(4-) | intracellular | 1.1.1.36, 4.2.1.55 | - | -
R03545 | H(+) + butanal + NADPH <=> butan-1-ol + NADP(+) | intracellular | 1.1.1.- | - | -
R03544 | H(+) + NADH(2-) + butanal <=> butan-1-ol + NAD(+) | intracellular | 1.1.1.- | - | -
(R)-3-Hydroxybutanoate:NAD+ oxidoreductase | (R)-3-hydroxybutanoate + NAD(+) <=> H(+) + NADH(2-) + acetoacetate | intracellular | 1.1.1.30 | SLG_32730 or MetaCyc_GI2Q_3321_MONOMER | -
(S)-3-hydroxy-3-methylglutaryl-CoA acetoacetate-lyase (acetyl-CoA-forming) | acetoacetate + acetyl-CoA(4-) <=> (3S)-3-hydroxy-3-methylglutaryl-CoA(5-) | intracellular | 4.1.3.4 | SLG_11230 | -
succinyl-CoA:acetoacetate CoA-transferase | acetoacetate + succinyl-CoA(5-) <=> acetoacetyl-CoA(4-) + succinate(2-) | intracellular | 2.8.3.5 | SLG_16350 or SLG_16360 or SLG_28030 or SLG_31460 or SLG_31470 | -
Acetyl-CoA:acetyl-CoA C-acetyltransferase | CoA + acetoacetyl-CoA(4-) <=> 2 acetyl-CoA(4-) | intracellular | 2.3.1.16, 2.3.1.9 | SLG_21370 or SLG_24630 or SLG_24730 or SLG_31440 | -
Acetyl-CoA:formate C-acetyltransferase | CoA + pyruvate <=> acetyl-CoA(4-) + formate | intracellular | 1.97.1.4, 2.3.1.54 | SLG_00750 or SLG_09680 or SLG_11810 or SLG_18960 or SLG_18970 or SLG_23990 or SLG_24000 or SLG_36230 or SLG_36250 | -
pyruvate:ferredoxin 2-oxidoreductase (CoA-acetylating) | H(+) + CO(2) + reduced ferredoxin + acetyl-CoA(4-) <=> CoA + oxidized ferredoxin + pyruvate | intracellular | 1.2.7.-, 1.2.7.1 | SLG_00750 or SLG_09680 or SLG_11810 or SLG_18960 or SLG_18970 or SLG_23990 or SLG_24000 or SLG_36230 or SLG_36250 | -
pyruvate:pyruvate acetaldehydetransferase (decarboxylating) | H(+) + 2 pyruvate <=> CO(2) + 2-acetyllactate | intracellular | 2.2.1.6, 4.1.3.18 | SLG_07830 or SLG_08560 or SLG_20710 or SLG_20730 or SLG_34980 or MetaCyc_GI2Q_2104_MONOMER or MetaCyc_GI2Q_2106_MONOMER | -
Succinate-semialdehyde:NAD+ oxidoreductase | 2 H(+) + NADH(2-) + succinate(2-) <=> 4-oxobutanoate + H2O + NAD(+) | intracellular | 1.2.1.16, 1.2.1.24 | SLG_12800 or SLG_31150 or SLG_34940 | -
4-aminobutanoate:2-oxoglutarate aminotransferase | 4-oxobutanoate + L-glutamate <=> 4-aminobutanoate + 2-oxoglutarate | intracellular | 2.6.1.19 | MetaCyc_GI2Q_3162_MONOMER | -
Succinate:ubiquinone oxidoreductase | succinate(2-) + Ubiquinone <=> Ubiquinol + fumarate(2-) | intracellular | 1.3.5.1 | SLG_00660 or SLG_11930 or SLG_11940 or SLG_11950 | -
Maleate cis-trans-isomerase | fumarate(2-) <=> maleate(2-) | intracellular | 5.2.1.1 | - | -
butanal:NADP+ oxidoreductase (CoA-acylating) | H(+) + butanoyl-CoA + NADPH <=> butanal + CoA + NADP(+) | intracellular | 1.2.1.10, 1.2.1.57 | - | -
ATP:butanoate 1-phosphotransferase | ATP + butyrate <=> butanoyl phosphate(2-) + ADP | intracellular | 2.7.2.7 | MetaCyc_GI2Q_2527_MONOMER | -
butanoyl-CoA:phosphate butanoyltransferase | CoA + butanoyl phosphate(2-) <=> butanoyl-CoA + phosphate | intracellular | 2.3.1.19 | MetaCyc_GI2Q_2526_MONOMER | -

Genes: SLG_21380, SLG_03210, SLG_15980, MetaCyc_GI2Q_773_MONOMER, MetaCyc_GI2Q_1614_MONOMER, MetaCyc_GI2Q_2510_MONOMER, MetaCyc_GI2Q_3550_MONOMER, SLG_21370, SLG_24630, SLG_24730, SLG_31440, SLG_11230, SLG_32730, MetaCyc_GI2Q_3321_MONOMER, SLG_16350, SLG_16360, SLG_28030, SLG_31460, SLG_31470, SLG_12800, SLG_31150, SLG_34940, MetaCyc_GI2Q_1229_MONOMER, MetaCyc_GI2Q_1290_MONOMER, MetaCyc_GI2Q_3161_MONOMER, MetaCyc_GI2Q_3542_MONOMER, SLG_07830, SLG_08560, SLG_20710, SLG_20730, SLG_34980, MetaCyc_GI2Q_2104_MONOMER, MetaCyc_GI2Q_2106_MONOMER, SLG_38730, SLG_06210, SLG_24620, SLG_24860, SLG_00750, SLG_09680, SLG_11810, SLG_18960, SLG_18970, SLG_23990, SLG_24000, SLG_36230, SLG_36250, SLG_00660, SLG_11930, SLG_11940, SLG_11950, MetaCyc_GI2Q_2527_MONOMER, MetaCyc_GI2Q_2526_MONOMER, MetaCyc_GI2Q_3162_MONOMER